# Glycerophospholipid metabolism - Novosphingobium sp. P6W
KEGG pathway nov00564
Organism: Novosphingobium sp. P6W (Prokaryotes > Bacteria > Alphaproteobacteria > Novosphingobium)
The steps and any description are KEGG's general ones. This genome's genes are matched to them by orthology.
Only part of this genome's gene assignments is listed here.
Class: Metabolism > Lipid metabolism

[Phosphatidylethanolamine (PE) biosynthesis, PA => PS => PE (module M00093, complete in this genome)]
1. Phosphatidate => CDP-diacylglycerol. CTP + Phosphatidate <=> Diphosphate + CDP-diacylglycerol (R01799, EC 2.7.7.41). Catalysed by phosphatidate cytidylyltransferase: TQ38_012130.
2. CDP-diacylglycerol => Phosphatidylserine. CDP-diacylglycerol + L-Serine <=> CMP + Phosphatidylserine (R01800, EC 2.7.8.8). Catalysed by CDP-diacylglycerol---serine O-phosphatidyltransferase: pssA (TQ38_012170).
3. Phosphatidylserine => Phosphatidylethanolamine. Phosphatidylserine <=> Phosphatidylethanolamine + CO2 (R02055, EC 4.1.1.65). Catalysed by phosphatidylserine decarboxylase: TQ38_012175.

[Further reactions]
  1,2-Diacyl-sn-glycerol => Phosphatidate. ATP + 1,2-Diacyl-sn-glycerol <=> ADP + Phosphatidate (R02240, EC 2.7.1.107). Catalysed by diacylglycerol kinase (ATP): TQ38_012250; diacylglycerol kinase (ATP): TQ38_021410.
  Diacylglycerylhomoserine => Diacylglyceryl-N,N,N-trimethylhomoserine. Diacylglycerylhomoserine + 3 S-Adenosyl-L-methionine <=> Diacylglyceryl-N,N,N-trimethylhomoserine + 3 S-Adenosyl-L-homocysteine (R09073). Catalysed by S-adenosylmethionine-diacylgycerolhomoserine-N-methlytransferase: TQ38_011310.
  Phosphatidylcholine => Choline phosphate + 1,2-Diacyl-sn-glycerol. Phosphatidylcholine + H2O <=> 1,2-Diacyl-sn-glycerol + Choline phosphate (R01312, EC 3.1.4.3). Catalysed by phospholipase C: TQ38_021970, TQ38_022775.
  Phosphatidylcholine => 1-Acyl-sn-glycero-3-phosphocholine. Phosphatidylcholine + H2O <=> 1-Acyl-sn-glycero-3-phosphocholine + Fatty acid (R01315, EC 3.1.1.4). Catalysed by phospholipase A1/A2: TQ38_017680.
  Phosphatidylcholine => 2-Acyl-sn-glycero-3-phosphocholine. Phosphatidylcholine + H2O <=> 2-Acyl-sn-glycero-3-phosphocholine + Fatty acid (R01316, EC 3.1.1.32). Catalysed by phospholipase A1/A2: TQ38_017680.
  sn-Glycero-3-phosphocholine => sn-Glycerol 3-phosphate + Choline. sn-Glycero-3-phosphocholine + H2O <=> Choline + sn-Glycerol 3-phosphate (R01030, EC 3.1.4.46). Catalysed by glycerophosphoryl diester phosphodiesterase: TQ38_017730, TQ38_025675.
  sn-Glycerol 3-phosphate <=> Glycerone phosphate. sn-Glycerol 3-phosphate + NAD+ <=> Glycerone phosphate + NADH + H+ (R00842, EC 1.1.1.94). Catalysed by glycerol-3-phosphate dehydrogenase (NAD(P)+): TQ38_003735.
  1-Acyl-sn-glycerol 3-phosphate => Phosphatidate. Phosphatidate + CoA <=> 1-Acyl-sn-glycerol 3-phosphate + Acyl-CoA (R02241, EC 2.3.1.51). Catalysed by 1-acyl-sn-glycerol-3-phosphate acyltransferase: TQ38_014610.
  sn-Glycerol 3-phosphate <=> Glycerone phosphate. sn-Glycerol 3-phosphate + NADP+ <=> Glycerone phosphate + NADPH + H+ (R00844, EC 1.1.1.94). Catalysed by glycerol-3-phosphate dehydrogenase (NAD(P)+): TQ38_003735.
  sn-Glycerol 3-phosphate <=> Glycerone phosphate. sn-Glycerol 3-phosphate + FAD <=> Glycerone phosphate + FADH2 (R00848, EC 1.1.5.3). Catalysed by glycerol-3-phosphate dehydrogenase: TQ38_017300.
  sn-Glycerol 3-phosphate => 1-Acyl-sn-glycerol 3-phosphate. Acyl phosphate + sn-Glycerol 3-phosphate <=> 1-Acyl-sn-glycerol 3-phosphate + Orthophosphate (R12241, EC 2.3.1.275). Catalysed by acyl phosphate:glycerol-3-phosphate acyltransferase: plsY (TQ38_011255).
  Phosphatidylserine => 2-Acyl-sn-glycero-3-phosphoserine. Phosphatidylserine + H2O <=> 2-Acyl-sn-glycero-3-phosphoserine + Fatty acid (R04034, EC 3.1.1.32). Catalysed by phospholipase A1/A2: TQ38_017680.
  Phosphatidylethanolamine => Ethanolamine phosphate + 1,2-Diacyl-sn-glycerol. Phosphatidylethanolamine + H2O <=> 1,2-Diacyl-sn-glycerol + Ethanolamine phosphate (R02052, EC 3.1.4.3). Catalysed by phospholipase C: TQ38_021970, TQ38_022775.
  Ethanolamine <=> Acetaldehyde. Ethanolamine <=> Acetaldehyde + Ammonia (R00749, EC 4.3.1.7). Catalysed by ethanolamine ammonia-lyase large subunit: TQ38_016815; ethanolamine ammonia-lyase small subunit: TQ38_016820.
  Phosphatidylethanolamine => 1-Acyl-sn-glycero-3-phosphoethanolamine. Phosphatidylethanolamine + H2O <=> 1-Acyl-sn-glycero-3-phosphoethanolamine + Fatty acid (R02053, EC 3.1.1.4). Catalysed by phospholipase A1/A2: TQ38_017680.
  sn-Glycero-3-phosphoethanolamine => Ethanolamine + sn-Glycerol 3-phosphate. sn-Glycero-3-phosphoethanolamine + H2O <=> Ethanolamine + sn-Glycerol 3-phosphate (R01470, EC 3.1.4.46). Catalysed by glycerophosphoryl diester phosphodiesterase: TQ38_017730, TQ38_025675.
  Phosphatidylethanolamine => 2-Acyl-sn-glycero-3-phosphoethanolamine. Phosphatidylethanolamine + H2O <=> 2-Acyl-sn-glycero-3-phosphoethanolamine + Fatty acid (R02054, EC 3.1.1.32). Catalysed by phospholipase A1/A2: TQ38_017680.
  2-Acyl-sn-glycero-3-phosphoethanolamine => Phosphatidylethanolamine. Acyl-[acyl-carrier protein] + 2-Acyl-sn-glycero-3-phosphoethanolamine <=> Acyl-carrier protein + Phosphatidylethanolamine (R04864, EC 2.3.1.40). Catalysed by acyl-[acyl-carrier-protein]-phospholipid O-acyltransferase / long-chain-fatty-acid--[acyl-carrier-protein] ligase: TQ38_016690.
  CDP-diacylglycerol => Phosphatidylglycerophosphate. CDP-diacylglycerol + sn-Glycerol 3-phosphate <=> CMP + Phosphatidylglycerophosphate (R01801, EC 2.7.8.5). Catalysed by CDP-diacylglycerol---glycerol-3-phosphate 3-phosphatidyltransferase: pgsA (TQ38_006660).
  Phosphatidylglycerol => 1,2-Diacyl-sn-glycerol + 1,2-Diacyl-sn-glycerol. Phosphatidylglycerol + H2O <=> 1,2-Diacyl-sn-glycerol + sn-Glycerol 3-phosphate (R02027, EC 3.1.4.3). Catalysed by phospholipase C: TQ38_021970, TQ38_022775.
  Phosphatidylglycerol => Cardiolipin. 2 Phosphatidylglycerol <=> Cardiolipin + Glycerol (R07390, EC 2.7.8.-). Catalysed by cardiolipin synthase A/B: cls (TQ38_024890).

[Other genes on the map]
  TQ38_006530: alpha/beta hydrolase [K01048; EC 3.1.1.5]

[Modules complete in this genome]
  Phosphatidylethanolamine (PE) biosynthesis, PA => PS => PE (M00093)
